Chloroalkane and chloroalkene degradation in Faecalibacterium prausnitzii 8 (metagenomic species pangenome msp_0345)
Subsystem of Gut microbiome atlas model msp_0345, a genome-scale metabolic model of Faecalibacterium prausnitzii 8 (metagenomic species pangenome msp_0345). It holds 8 reactions.
The model file names no subsystems; reactions are grouped by the subsystem or pathway that their identifiers have in BiGG, VMH, KEGG or MetaCyc, so a group may be only a fragment of its pathway.

1. 1,2-Dichloroethane halidohydrolase (rxn03596), EC 3.8.1.5
   H2O + Dutch liquid <-> H+ + Cl- + 2-Chloroethanol  (cytosol)

2. trans-1,3-Dichloropropene chlorohydrolase (rxn03668), EC 3.8.1.5
   H2O + trans-1,3-Dichloropropene <-> H+ + Cl- + trans-3-Chloro-2-propene-1-ol  (cytosol)

3. cis-1,3-Dichloropropene chlorohydrolase (rxn03669), EC 3.8.1.5
   H2O + cis-1,3-Dichloropropene <-> H+ + Cl- + cis-3-Chloro-2-propene-1-ol  (cytosol)

4. cis-3-Chloro-2-propene-1-ol:NAD+ oxidoreductase (rxn14089), EC 1.1.1.1
   NAD + cis-3-Chloro-2-propene-1-ol <-> NADH + H+ + cis-3-Chloroallyl aldehyde  (cytosol)

5. rxn06890, EC 1.2.1.3
   H2O + cis-3-Chloroallyl aldehyde -> 3 H+ + cis-3-Chloroacrylic acid  (cytosol)

6. trans-3-Chloro-2-propene-1-ol:NAD+ oxidoreductase (rxn14054), EC 1.1.1.1
   NAD + trans-3-Chloro-2-propene-1-ol <-> NADH + H+ + 3-Chloroallyl aldehyde  (cytosol)

7. rxn03552, EC 1.2.1.3
   H2O + 3-Chloroallyl aldehyde -> 3 H+ + trans-3-Chloroacrylic acid  (cytosol)

8. Chloroacetaldehyde:NAD+ oxidoreductase (rxn03598), EC 1.2.1.3
   H2O + NAD + 2-Chloroethanal -> NADH + 2 H+ + Chloroacetic acid  (cytosol)